Lactobacillus_johnsonii_MAG_01_testmultiplegenomes (TheMEMOLab/SalmonMicrobialGenomeAtlas_SMGA): Aminosugar metabolism
Organism: Lactobacillus johnsonii
10 reactions and 7 genes.

- N-acetyl-D-glucosamine 6-phosphate(2-) + H2O → Acetate + D-Glucosamine 6-phosphate in the cytosol. N-Acetylglucosamine-6-Phosphate Deacetylase (EC 3.5.1.25), encoded by Lactobacillus_johnsonii_MAG_01__testmultiplegenomes.RAST.CDS.36.
- D-Glucosamine 6-phosphate + H2O → D-Fructose 6-phosphate + Ammonium in the cytosol. Glucosamine-6-Phosphate Deaminase (EC 3.5.99.6), encoded by Lactobacillus_johnsonii_MAG_01__testmultiplegenomes.RAST.CDS.37.
- D-Fructose 6-phosphate + L-glutamine → D-Glucosamine 6-phosphate + L-glutamate in the cytosol. Glutamine-Fructose-6-Phosphate Transaminase (EC 2.6.1.16), encoded by Lactobacillus_johnsonii_MAG_01__testmultiplegenomes.RAST.CDS.215.
- N-Acetyl-D-galactosamine 6-phosphate + H2O → Acetate + D-galactosamine-6-phosphate in the cytosol. N-acetylgalactosamine-6-phosphate amidohydrolase, encoded by Lactobacillus_johnsonii_MAG_01__testmultiplegenomes.RAST.CDS.36.
- N-Acetyl-D-glucosamine 1-phosphate + H+ + UTP → Diphosphate + UDP-N-acetyl-alpha-D-glucosamine(2-) in the cytosol. UDP-N-Acetylglucosamine Diphosphorylase (EC 2.7.7.23), encoded by Lactobacillus_johnsonii_MAG_01__testmultiplegenomes.RAST.CDS.180 and Lactobacillus_johnsonii_MAG_01__testmultiplegenomes.RAST.CDS.180.
- UDP-N-acetyl-alpha-D-glucosamine(2-) ⇌ UDP-N-acetyl-D-mannosamine in the cytosol. UDP-N-acetylglucosamine 2-epimerase (EC 5.1.3.14), encoded by Lactobacillus_johnsonii_MAG_01__testmultiplegenomes.RAST.CDS.232.
- UDP-N-acetyl-D-mannosamine + Undecaprenyl diphospho N-acetyl-glucosamine ⇌ N-Acetyl-beta-D-mannosaminyl-1,4-N-acetyl-D- glucosaminyldiphosphoundecaprenol + H+ + UDP in the cytosol. beta-1,4-N-acetylmannosaminyltransferase, encoded by Lactobacillus_johnsonii_MAG_01__testmultiplegenomes.RAST.CDS.748.
- H2O + UDP-N-acetyl-alpha-D-glucosamine(2-) ⇌ N-acetyl-D-mannosamine + H+ + UDP in the cytosol. UDP-N-acetyl-D-glucosamine 2-epimerase (Hydrolysis) (EC 3.2.1.183, 5.1.3.14, 5.1.3.7), encoded by Lactobacillus_johnsonii_MAG_01__testmultiplegenomes.RAST.CDS.232.
- (R)-3-Hydroxytetradecanoyl-[acyl-carrier protein] + UDP-N-acetyl-alpha-D-glucosamine(2-) ⇌ acyl carrier protein + UDP-3-O-(3-hydroxytetradecanoyl)-N-acetylglucosamine in the cytosol. UDP-N-acetylglucosamine acyltransferase (EC 2.3.1.129), no gene assigned.
- Phosphoenolpyruvate + UDP-N-acetyl-alpha-D-glucosamine(2-) ⇌ phosphate + UDP-N-acetyl-3-O-(1-carboxyvinyl)-D-glucosamine in the cytosol. UDP-N-acetylglucosamine 1-carboxyvinyltransferase (EC 2.5.1.7), encoded by Lactobacillus_johnsonii_MAG_01__testmultiplegenomes.RAST.CDS.10.